photorespiration in an organism or community that the file does not name
Subsystem of PlantCoreMetabolism v1.3.0 (cropsinsilico/tissue-specific-FBA-models), a genome-scale metabolic model of an organism or community that the file does not name. It holds 9 reactions and 34 genes.

reaction | equation | compartment | EC | gene rule | PMID
GLY3KIN_RXN_p: GLY3KIN-RXN:Glycerate kinase | 0.9 ATP + 0.1 aATP + Glycerate => 3-Phosphoglycerate + 0.2 aADP + 0.9 H+ + 0.8 ADP | plastid | 2.7.1.31 | Glyma.15G012500 or Glyma.13G361400 | -
RXN_961_p: RXN-961:NIL | D-RIBULOSE-15-P2 + OXYGEN-MOLECULE => 3-Phosphoglycerate + CPD-67 + 2 H+ | plastid | 4.1.1.- | - | -
GPH_RXN_p: GPH-RXN:Phosphoglycolate phosphatase | CPD-67 + H2O => Pi + Glycolate | plastid | 3.1.3.18 | Glyma.09G015500 or Glyma.15G121300 or Glyma.18G244900 or Glyma.09G247900 | -
GLYOHMETRANS_RXN_c: GLYOHMETRANS-RXN:NIL | L-Serine + Tetrahydrofolate <=> Glycine + H2O + METHYLENE-THF | cytoplasm | 2.1.2.1 | Glyma.15G090000 or Glyma.15G089900 or Glyma.08G187800 or Glyma.12G170300 or Glyma.13G222300 or Glyma.04G254300 or Glyma.12G159200 or Glyma.09G202000 or Glyma.08G274400 or Glyma.16G108100 or Glyma.14G184500 or Glyma.06G107800 or Glyma.02G217100 or Glyma.13G084900 or Glyma.18G150000 or Glyma.13G077700 or Glyma.03G112900 or Glyma.05G152100 or Glyma.08G108900 | -
GLYOHMETRANS_RXN_m: GLYOHMETRANS-RXN:NIL | L-Serine + Tetrahydrofolate <=> METHYLENE-THF + Glycine + H2O | mitochondrion | 2.1.2.1 | Glyma.15G090000 or Glyma.15G089900 or Glyma.08G187800 or Glyma.12G170300 or Glyma.13G222300 or Glyma.04G254300 or Glyma.12G159200 or Glyma.09G202000 or Glyma.08G274400 or Glyma.16G108100 or Glyma.14G184500 or Glyma.06G107800 or Glyma.02G217100 or Glyma.13G084900 or Glyma.18G150000 or Glyma.13G077700 or Glyma.03G112900 or Glyma.05G152100 or Glyma.08G108900 | -
GCVMULTI_RXN_m: GCVMULTI-RXN:NIL | NAD + Glycine + Tetrahydrofolate => METHYLENE-THF + NH3 + NADH + CARBON-DIOXIDE | mitochondrion | - | Glyma.07G221300 or Glyma.07G203500 or Glyma.20G019600 or Glyma.20G019700 | -
GLYOHMETRANS_RXN_p: GLYOHMETRANS-RXN:NIL | L-Serine + Tetrahydrofolate <=> METHYLENE-THF + H2O + Glycine | plastid | 2.1.2.1 | Glyma.15G090000 or Glyma.15G089900 or Glyma.08G187800 or Glyma.12G170300 or Glyma.13G222300 or Glyma.04G254300 or Glyma.12G159200 or Glyma.09G202000 or Glyma.08G274400 or Glyma.16G108100 or Glyma.14G184500 or Glyma.06G107800 or Glyma.02G217100 or Glyma.13G084900 or Glyma.18G150000 or Glyma.13G077700 or Glyma.03G112900 or Glyma.05G152100 or Glyma.08G108900 | -
RXN_969_x: RXN-969:NIL | Glycolate + OXYGEN-MOLECULE => Glyoxalate + HYDROGEN-PEROXIDE | peroxisome | 1.1.3.15 | - | -
GLYCINE_AMINOTRANSFERASE_RXN_x: GLYCINE-AMINOTRANSFERASE-RXN:Glycine aminotransferase | Glyoxalate + L-Glutamate <=> 2-KETOGLUTARATE + Glycine | peroxisome | 2.6.1.4 | Glyma.08G302600 or Glyma.10G122900 or Glyma.02G038100 or Glyma.18G116900 or Glyma.01G026700 | -